One subsystem of 278197.12 (emmamglass/ProbioticsAndWomensHealth), a genome-scale metabolic model of Pediococcus pentosaceus ATCC 25745: 24 reactions and 28 genes.
The model file names no subsystems; reactions are grouped by the subsystem or pathway that their identifiers have in BiGG, VMH, KEGG or MetaCyc, so a group may be only a fragment of its pathway.
The model names genes by KEGG entries, such as ppe:PEPE_0207. These are probably homologs, not this organism's own genes.

reaction | equation | compartment | EC | gene rule | PMID
4-epimerase | UDP-glucose <=> UDP-galactose | cytosol | 5.1.3.2 | ppe:PEPE_0207 or ppe:PEPE_1475 or mtu:Rv0806c | -
UDP-D-galactopyranose furanomutase | UDP-galactose <=> UDP-D-galacto-1,4-furanose | cytosol | 5.4.99.9 | ppe:PEPE_0574 | -
UDPglucose:alpha-D-galactose-1-phosphate uridylyltransferase | D-Galactose 1-phosphate + UDP-glucose <=> UDP-galactose + Glucose-1-phosphate | cytosol | 2.7.7.12 | ppe:PEPE_0208 | -
Protein-N(pai)-phosphohistidine:sugar N(pai)-phosphotransferase | beta-Lactose + Protein N-pros-phosphohistidine <=> Lactose-6-phosphate + Protein histidine | cytosol | 2.7.1.69 | eft:M395_00605 or sscu:CEP64_06365 or lrl:LC705_00312 or eat:EAT1b_1051 or cac:CA_C2965 or lrh:LGG_00649 or ssch:LH95_06740 | -
Protein-N(pai)-phosphohistidine:N-Acetyl-D-galactosamine N(pai)-phosphotransferase | N-Acetyl-beta-D-galactosamine + Protein N-pros-phosphohistidine <=> N-Acetyl-D-galactosamine 6-phosphate + Protein histidine | cytosol | 2.7.1.69 | ppe:PEPE_0174 | -
Protein-N(Pai)-Phosphohistidine:D-Galactosamine N(Pai)-Phosphotransferase | D-Chondrosamine + Protein N-pros-phosphohistidine <=> D-Galactosamine 6-phosphate + Protein histidine | cytosol | 2.7.1.69 | ppe:PEPE_0174 or ppe:PEPE_0171 or ppe:PEPE_0172 or ppe:PEPE_0173 | -
Lactose galactohydrolase | H2O + beta-Lactose <=> beta D-Galactose + ALPHA-D-GLUCOSE | cytosol | 3.2.1.108 | ppe:PEPE_0204 or ppe:PEPE_0205 or lrs:PX52LOC_03356 | -
Sucrose Alpha-Glucohydrolase | Sucrose + H2O <=> D-Fructose + ALPHA-D-GLUCOSE | cytosol | 3.2.1.10, 3.2.1.20, 3.2.1.26 | saca:FFV09_16835 or ppe:PEPE_0519 or ppe:PEPE_0521 | -
Stachyose Fructohydrolase | Stachyose + H2O <=> Manninotriose + D-Fructose | cytosol | 3.2.1.26 | ppe:PEPE_0519 | -
Raffinose Fructohydrolase | Melitose + H2O <=> Melibiose + D-Fructose | cytosol | 3.2.1.26 | ppe:PEPE_0519 | -
Melibiose Galactohydrolase | H2O + Melibiose <=> alpha-D-Galactose + ALPHA-D-GLUCOSE | cytosol | 3.2.1.22 | ppe:PEPE_0517 or ppe:PEPE_0513 | -
R06070 | H2O + Melitose <=> Sucrose + alpha-D-Galactose | cytosol | 3.2.1.-, 3.2.1.22 | ppe:PEPE_0517 or ppe:PEPE_0513 | -
R03634 | H2O + Stachyose <=> Melitose + alpha-D-Galactose | cytosol | 3.2.1.22 | ppe:PEPE_0517 or ppe:PEPE_0513 | -
Manninotriose Galactohydrolase | H2O + Manninotriose <=> Galactose + Melibiose | cytosol | 3.2.1.22 | ppe:PEPE_0517 or ppe:PEPE_0513 | -
ATP:D-galactose 1-phosphotransferase | ATP + Galactose <=> ADP + H+ + D-Galactose 1-phosphate | cytosol | 2.7.1.6 | ppe:PEPE_0206 or ppe:PEPE_0113 | -
Galactosylglycerol Galactohydrolase | Galactosylglycerol + H2O <=> Glycerol + Galactose | cytosol | 3.2.1.22 | ppe:PEPE_0517 or ppe:PEPE_0513 | -
Melibiitol Galactohydrolase | Melibiitol + H2O <=> Galactose + Sorbitol | cytosol | 3.2.1.22 | ppe:PEPE_0517 or ppe:PEPE_0513 | -
Epimelibiose Galactohydrolase | Epimelibiose + H2O <=> D-Mannose + Galactose | cytosol | 3.2.1.22 | ppe:PEPE_0517 or ppe:PEPE_0513 | -
3-O-Alpha-D-Galactosyl-1D-Myo-Inositol Galactohydrolase | Galactinol + H2O <=> Galactose + L-Inositol | cytosol | 3.2.1.22 | ppe:PEPE_0517 or ppe:PEPE_0513 | -
CTP:D-Tagatose 6-phosphate 1-phosphotransferase | D-Tagatose 6-phosphate + CTP <=> H+ + CDP + D-Tagatose 1,6-biphosphate | cytosol | 2.7.1.11 | ppe:PEPE_1093 | -
D-Tagatose 1,6-Bisphosphate D-Glyceraldehyde-3-Phosphate-Lyase (Glycerone-Phosphate-Forming) | D-Tagatose 1,6-biphosphate <=> Glycerone-phosphate + Glyceraldehyde3-phosphate | cytosol | 4.1.2.40 | ppe:PEPE_0143 | -
ITP:D-Tagatose 6-phosphate 1-phosphotransferase | ITP + D-Tagatose 6-phosphate <=> IDP + H+ + D-Tagatose 1,6-biphosphate | cytosol | 2.7.1.11 | ppe:PEPE_1093 | -
UTP:D-Tagatose 6-phosphate 1-phosphotransferase | UTP + D-Tagatose 6-phosphate <=> UDP + H+ + D-Tagatose 1,6-biphosphate | cytosol | 2.7.1.11 | ppe:PEPE_1093 | -
ATP:D-tagatose-6-phosphate 1-phosphotransferase | ATP + D-Tagatose 6-phosphate <=> ADP + H+ + D-Tagatose 1,6-biphosphate | cytosol | 2.7.1.11, 2.7.1.144, 2.7.1.56 | ppe:PEPE_1093 | -

Subsystem: Galactose metabolism